Cardiolipin Biosynthesis CL(18:1(9Z)/18:1(9Z)/20:3(11Z,14Z,17Z)/18:0) (SMP0214683)

Organism: Homo sapiens
Category: Metabolic

Description:
Cardiolipin (CL) is an important component of the inner mitochondrial membrane where it constitutes about 20% of the total lipid composition. It is essential for the optimal function of numerous enzymes that are involved in mitochondrial energy metabolism (Wikipedia). Cardiolipin biosynthesis occurs mainly in the mitochondria, but there also exists an alternative synthesis route for CDP-diacylglycerol that takes place in the endoplasmic reticulum. This second route may supplement this pathway. All membrane-localized enzymes are coloured dark green in the image. First, dihydroxyacetone phosphate (or glycerone phosphate) from glycolysis is used by the cytosolic enzyme glycerol-3-phosphate dehydrogenase [NAD(+)] to synthesize sn-glycerol 3-phosphate. Second, the mitochondrial outer membrane enzyme glycerol-3-phosphate acyltransferase esterifies an acyl-group to the sn-1 position of sn-glycerol 3-phosphate to form 1-acyl-sn-glycerol 3-phosphate (lysophosphatidic acid or LPA). Third, the enzyme 1-acyl-sn-glycerol-3-phosphate acyltransferase converts LPA into phosphatidic acid (PA or 1,2-diacyl-sn-glycerol 3-phosphate) by esterifying an acyl-group to the sn-2 position of the glycerol backbone. PA is then transferred to the inner mitochondrial membrane to continue cardiolipin synthesis. Fourth, magnesium-dependent phosphatidate cytidylyltransferase catalyzes the conversion of PA into CDP-diacylglycerol. Fifth, CDP-diacylglycerol--glycerol-3-phosphate 3-phosphatidyltransferase synthesizes phosphatidylglycerophosphate (PGP). Sixth, phosphatidylglycerophosphatase and protein-tyrosine phosphatase dephosphorylates PGP to form phosphatidylglycerol (PG). Last, cardiolipin synthase catalyzes the synthesis of cardiolipin by transferring a phosphatidyl group from a second CDP-diacylglycerol to PG. It requires a divalent metal cation cofactor.

Reactions among these elements:
1. Dihydroxyacetone phosphate + NADH => Glycerol 3-phosphate + NAD; catalyst: Glycerol-3-phosphate dehydrogenase [NAD(+)], cytoplasmic (GPD1)
2. Oleoyl-CoA + Glycerol 3-phosphate => Coenzyme A + LysoPA(18:1(9Z)/0:0); catalyst: Glycerol-3-phosphate acyltransferase (GPAM), glycerol-3-phosphate acyltransferase
3. LysoPA(18:1(9Z)/0:0) + Oleoyl-CoA => PA(18:1(9Z)/18:1(9Z)) + Coenzyme A; catalyst: 1-Acyl-sn-glycerol-3-phosphate acyltransferase epsilon (AGPAT5)
4. Cytidine triphosphate + PA(18:1(9Z)/18:1(9Z)) => Pyrophosphate + CDP-DG(18:1(9Z)/18:1(9Z)); catalyst: Phosphatidate cytidylyltransferase 2 (CDS2)
5. CDP-DG(18:1(9Z)/18:1(9Z)) + Glycerol 3-phosphate => PGP(18:1(9Z)/18:1(9Z)) + Cytidine monophosphate; catalyst: CDP-diacylglycerol--glycerol-3-phosphate 3-phosphatidyltransferase, mitochondrial (PGS1)

Proteins:
Glycerol-3-phosphate dehydrogenase [NAD(+)], cytoplasmic (GPD1, P21695); 1-Acyl-sn-glycerol-3-phosphate acyltransferase epsilon (AGPAT5, Q9NUQ2); Phosphatidate cytidylyltransferase 2 (CDS2, O95674); CDP-diacylglycerol--glycerol-3-phosphate 3-phosphatidyltransferase, mitochondrial (PGS1, Q32NB8); Phosphatidylglycerophosphatase and protein-tyrosine phosphatase 1 (PTPMT1, Q8WUK0); Cardiolipin synthase (CRLS1, Q9UJA2); Glycerol-3-phosphate acyltransferase

Genes in the diagram:
GPAM

Metabolites:
CDP-DG(18:1(9Z)/18:1(9Z)); Coenzyme A; Cytidine monophosphate; Cytidine triphosphate; Dihydroxyacetone phosphate; Glycerol 3-phosphate; Hydrogen Ion; LysoPA(18:1(9Z)/0:0); NAD; NADH; Oleoyl-CoA; PA(18:1(9Z)/18:1(9Z)); PG(16:0/16:0); PGP(18:1(9Z)/18:1(9Z)); Phosphate; Pyrophosphate; Water

References:
PMID 16678169, PMID 21173190, PMID 22409430, PMID 16460752, PMID 24549054, PMID 7772607, PMID 14702039, PMID 17974005